fatty acid beta-oxidation I in an organism or community that the file does not name
Subsystem of output_orthofinder_from_ec042 (PaulineGHG/aucomana), a genome-scale metabolic model of an organism or community that the file does not name. It holds 7 reactions and 9 genes.

1. 2,3,4-saturated fatty acyl-CoA synthetase (ACYLCOASYN-RXN)
   a 2,3,4-saturated fatty acid + coenzyme A + ATP -> a 2,3,4-saturated fatty acyl CoA + diphosphate + AMP  (cytosol)
   Genes: (c2209) or (c3109)

2. probable acyl CoA dehydrogenase (ACYLCOADEHYDROG-RXN)
   a 2,3,4-saturated fatty acyl CoA + an oxidized electron-transfer flavoprotein + H+ -> a (2E)-2-enoyl-CoA + a reduced electron-transfer flavoprotein  (cytosol)
   Genes: (c5275) or (c2090) or (c0371)

3. fatty oxidation complex subunit alpha [includes: enoyl-CoA hydratase; delta(3)-cis-delta(2)-trans-enoyl-CoA isomerase; 3-hydroxyacyl-CoA dehydrogenase; 3 hydroxybutyryl-CoA epimerase] (ENOYL-COA-DELTA-ISOM-RXN)
   a (3Z)-alk-3-enoyl-CoA <-> a (2E)-2-enoyl-CoA  (cytosol)
   Genes: (c2886) or (c4793)

4. fatty oxidation complex subunit alpha [includes: enoyl-CoA hydratase; delta(3)-cis-delta(2)-trans-enoyl-CoA isomerase; 3-hydroxyacyl-CoA dehydrogenase; 3 hydroxybutyryl-CoA epimerase] (ENOYL-COA-HYDRAT-RXN)
   a (2E)-2-enoyl-CoA + H2O -> a 2,3,4-saturated (3S)-3-hydroxyacyl-CoA  (cytosol)
   Genes: (c2886) or (c4793)

5. fatty oxidation complex subunit alpha [includes: enoyl-CoA hydratase; delta(3)-cis-delta(2)-trans-enoyl-CoA isomerase; 3-hydroxyacyl-CoA dehydrogenase; 3 hydroxybutyryl-CoA epimerase] (OHACYL-COA-DEHYDROG-RXN)
   a 2,3,4-saturated (3S)-3-hydroxyacyl-CoA + NAD+ -> NADH + a 2,3,4-saturated 3-oxoacyl-CoA + H+  (cytosol)
   Genes: (c2886) or (c4793)

6. 3-ketoacyl-CoA thiolase (fatty oxidation complex beta subunit) (KETOACYLCOATHIOL-RXN)
   coenzyme A + a 2,3,4-saturated 3-oxoacyl-CoA -> a 2,3,4-saturated fatty acyl CoA + acetyl-CoA  (cytosol)
   Genes: (c4792) or (c2887)

7. fatty oxidation complex subunit alpha [includes: enoyl-CoA hydratase; delta(3)-cis-delta(2)-trans-enoyl-CoA isomerase; 3-hydroxyacyl-CoA dehydrogenase; 3 hydroxybutyryl-CoA epimerase] (OHBUTYRYL-COA-EPIM-RXN)
   a 2,3,4-saturated (3R)-3-hydroxyacyl-CoA <-> a 2,3,4-saturated (3S)-3-hydroxyacyl-CoA  (cytosol)
   Genes: (c2886) or (c4793)

Genes: c5275, c2090, c0371, c2209, c3109, c2886, c4793, c4792, c2887